# Chloroalkane and chloroalkene degradation - Streptococcus thermophilus LMG 18311
KEGG pathway stl00625
Organism: Streptococcus thermophilus LMG 18311 (Prokaryotes > Bacteria > Bacilli > Streptococcus)
The steps and any description are KEGG's general ones. This genome's genes are matched to them by orthology.
Class: Metabolism > Xenobiotics biodegradation and metabolism

[Reactions]
- trans-3-Chloro-2-propene-1-ol => trans-3-Chloroallyl aldehyde. trans-3-Chloro-2-propene-1-ol + NAD+ <=> trans-3-Chloroallyl aldehyde + NADH + H+ (R05233, EC 1.1.1.1). Catalysed by alcohol dehydrogenase: stu0882; acetaldehyde dehydrogenase / alcohol dehydrogenase: stu1881, stu1882, stu1884.
- cis-3-Chloro-2-propene-1-ol => cis-3-Chloroallyl aldehyde. cis-3-Chloro-2-propene-1-ol + NAD+ <=> cis-3-Chloroallyl aldehyde + NADH + H+ (R05234, EC 1.1.1.1). Catalysed by alcohol dehydrogenase: stu0882; acetaldehyde dehydrogenase / alcohol dehydrogenase: stu1881, stu1882, stu1884.
